Terpenoid backbone biosynthesis in Streptococcus mutans 4VF1
Subsystem of AGORA2 Streptococcus mutans 4VF1, a genome-scale metabolic model of Streptococcus mutans 4VF1, version 2.01. It holds 6 reactions and 3 genes.

reaction | equation | compartment | EC | gene rule | PMID
CDPMEK: 4-(cytidine 5-diphospho)-2-C-methyl-D-erythritol kinase | 4-(cytidine 5-diphospho)-2-C-methyl-D-erythritol + ATP → 2-phospho-4-(cytidine 5-diphospho)-2-C-methyl-D-erythritol + ADP + H+ | cytosol | 2.7.1.148 | SMU36_RS03990 | -
IPFPHS: Hexaprenyl-pyrophosphate-synthase | Farnesyl diphosphate + 3 Isopentenyl diphosphate → all-trans-Hexaprenyl diphosphate + 3 Diphosphate | cytosol | 2.5.1.83 | - | -
HEXTT: trans-hexaprenyltranstransferase | all-trans-Hexaprenyl diphosphate + Isopentenyl diphosphate → all-trans-Heptaprenyl diphosphate + Diphosphate | cytosol | 2.5.1.30 | - | -
HETT: all-trans-Heptaprenyltransferase | all-trans-Heptaprenyl diphosphate + Isopentenyl diphosphate → all-trans-Octaprenyl diphosphate + Diphosphate | cytosol | 2.5.1.90 | - | -
LCNGDMAT: dimethylallyl-diphosphate:leachianone-G 2-dimethylallyltransferase | Dimethylallyl diphosphate + Leachianone G ⇌ Diphosphate + Sophoraflavanone G | cytosol | - | SMU36_RS03440 | -
PCYSOR: S-prenyl-L-cysteine:oxygen oxidoreductase | H2O + O2 + Prenyl-L-cysteine → L-cysteine + Hydrogen peroxide + Prenal | cytosol | - | WP_002275509.1 | -

Genes: SMU36_RS03990, SMU36_RS03440, WP_002275509.1